Pathway: RNA polymerase - Paraburkholderia phytofirmans OLGA172
KEGG pathway buz03020
Organism: Paraburkholderia phytofirmans OLGA172 (Prokaryotes > Bacteria > Betaproteobacteria > Paraburkholderia)
The steps and any description are KEGG's general ones. This genome's genes are matched to them by orthology.
Class: Genetic Information Processing > Transcription

Genes:
  rpoB (AYM40_18975): DNA-directed RNA polymerase subunit beta [K03043; EC 2.7.7.6]
  AYM40_18970: DNA-directed RNA polymerase subunit beta' [K03046; EC 2.7.7.6]
  AYM40_18805: DNA-directed RNA polymerase subunit alpha [K03040; EC 2.7.7.6]
  AYM40_15505: DNA-directed RNA polymerase subunit omega [K03060; EC 2.7.7.6]
